AGORA2 Escherichia coli DEC13E: Squalene and cholesterol synthesis
Organism: Escherichia coli DEC13E
4 reactions and 7 genes.

1. Diphosphomevalonate Decarboxylase, Cytosol (DPMVDc)
   (R)-5-Diphosphomevalonate + ATP => ADP + CO2 + Isopentenyl diphosphate + phosphate  (cytosol)
   Genes: WP_000137657.1
   MetaNetX MNXR68753

2. Isopentenyl-Diphosphate D-Isomerase (IPDDI), EC 5.3.3.2
   Isopentenyl diphosphate <=> Dimethylallyl diphosphate  (cytosol)
   Genes: BD77_RS07625 or WP_001192814.1
   Rhea 23287; KEGG R01123; MetaNetX MNXR100796

3. (2E,6E)-farnesyl-diphosphate diphosphate-lyase(alpha-farnesene-forming) (FDPDPL)
   Farnesyl diphosphate <=> alpha-Farnesene + Diphosphate  (cytosol)
   Genes: BD77_RS10160 or WP_001297933.1

4. Mevalonate Kinase (ATP) Cytosol (MEVK1c)
   ATP + (R)-mevalonate => (R)-5-phosphonatomevalonate(3-) + ADP + H+  (cytosol)
   Genes: WP_001219320.1 or BD77_RS10070
   MetaNetX MNXR3507

Genes: WP_000137657.1, BD77_RS10160, WP_001297933.1, BD77_RS07625, WP_001192814.1, WP_001219320.1, BD77_RS10070